Lactobacillus plantarum strain 1 (Tjmoutinho/Lactobacillus): Phosphonate and phosphinate metabolism
Organism: Lactiplantibacillus plantarum
3 reactions and 3 genes.
The model file names no subsystems; reactions are grouped by the subsystem or pathway that their identifiers have in BiGG, VMH, KEGG or MetaCyc, so a group may be only a fragment of its pathway.

- CTP + Ciliatine ⇌ PPi + H+ + CMPciliatine in the cytosol. CTP:ethanolamine-phosphate cytidylyltransferase (EC 2.7.7.14), encoded by 1590_._271_._peg_._1485.
- Pyruvate + Ciliatine ⇌ L-Alanine + Phosphonoacetaldehyde in the cytosol. (2-Aminoethyl)phosphonate:pyruvate aminotransferase (EC 2.6.1.37), encoded by 1590_._271_._peg_._729.
- H2O + Phosphonoacetaldehyde → Phosphate + H+ + Acetaldehyde in the cytosol. 2-Phosphonoacetaldehyde phosphonohydrolase (EC 3.11.1.1), encoded by 1590_._271_._peg_._730.

Genes: 1590_._271_._peg_._1485, 1590_._271_._peg_._730, 1590_._271_._peg_._729